Phenylalanine, tyrosine and tryptophan biosynthesis in an organism or community that the file does not name
Subsystem of SRR9222050.asm1 (Gibbons-Lab/2021_microbiome_course_data), a genome-scale metabolic model of an organism or community that the file does not name. It holds 4 reactions and 4 genes.
The model file names no subsystems; reactions are grouped by the subsystem or pathway that their identifiers have in BiGG, VMH, KEGG or MetaCyc, so a group may be only a fragment of its pathway.

1. Anthranilate synthase 2 (ANS2), EC 4.1.3.27
   Chorismate + Ammonium → Anthranilate + H2O + H+ + Pyruvate  (cytosol)
   Genes: k141_38_87 or (k141_38_87 and k141_38_88)

2. Prephenate transaminase (AROAT)
   L-Glutamate + H+ + Prephenate ⇌ L-Arogenate + 2-Oxoglutarate  (cytosol)

3. L-Arogenate hydro-lyase (AROH), EC 4.2.1.51, 4.2.1.91
   L-Arogenate → CO2 + H2O + L-Phenylalanine  (cytosol)
   Genes: k141_14_238

4. Quinate dehydrogenase  NADP (QUIDHy)
   NADP+ + Quinate ⇌ 3-Dehydroquinate + H+ + NADPH  (cytosol)
   Genes: k141_14_231